Taurine and hypotaurine metabolism in Streptococcus pyogenes MGAS15252
Subsystem of Path2Models BMID000000140630, a genome-scale metabolic model of Streptococcus pyogenes MGAS15252. It holds 3 reactions and 3 genes.
The model assigns no subsystems; reactions are grouped by the KEGG pathway of their KEGG reaction, so a group may be only a fragment of its pathway. Arrows are two-way because the pipeline did not curate directions.

1. acetyl-CoA:phosphate acetyltransferase (MNXR4502_i), EC 2.3.1.8
   CoA + acetyl phosphate(2-) <-> acetyl-CoA(4-) + phosphate  (intracellular)
   Genes: MGAS15252_0851

2. ATP:acetate phosphotransferase (MNXR390_i), EC 2.7.2.1, 2.7.2.15
   acetyl phosphate(2-) + ADP <-> acetate + ATP  (intracellular)
   Genes: MGAS15252_0128

3. L-Alanine:NAD+ oxidoreductase (deaminating) (MNXR621_i), EC 1.4.1.1
   H2O + L-alanine zwitterion + NAD(+) <-> H(+) + NADH(2-) + NH4(+) + pyruvate  (intracellular)
   Genes: MGAS15252_1359

Genes: MGAS15252_0851, MGAS15252_0128, MGAS15252_1359